997873.77 (emmamglass/PATHGENN): Starch and sucrose metabolism
Organism: Bacteroides caccae CL03T12C61
12 reactions and 36 genes.
The model file names no subsystems; reactions are grouped by the subsystem or pathway that their identifiers have in BiGG, VMH, KEGG or MetaCyc, so a group may be only a fragment of its pathway.
Gene identifiers with a prefix, such as bcac:CGC64_14120, appear to be sequence matches in KEGG and can belong to other species.

reaction | equation | compartment | EC | gene rule | PMID
rxn32978_c: Udp-Glucuronate Decarboxylase | UDPglucuronate + H+ => UDP-xylose + CO2 | cytosol | 4.1.1.35 | bcac:CGC64_14120 | -
rxn06403_c: D-Glucoside glucohydrolase | D-Glucoside + H2O <=> ROH + D-Glucose | cytosol | 3.2.1.21 | bcac:CGC64_03220 or bis:DXK01_002960 or salh:HMF8227_00894 or bcac:CGC64_08345 or bcac:CGC64_08385 or ttu:TERTU_3750 or bcac:CGC64_05095 | -
rxn33580_c: Cellobiose Glucohydrolase | CELB + H2O <=> 2 beta-D-Glucose | cytosol | 3.2.1.21 | bcac:CGC64_03220 or bis:DXK01_002960 or salh:HMF8227_00894 or bcac:CGC64_08345 or bcac:CGC64_08385 or ttu:TERTU_3750 or bcac:CGC64_05095 | -
rxn15233_c: Isomaltose 6-alpha-D-glucanohydrolase | Brachiose + H2O <=> beta-D-Glucose + ALPHA-D-GLUCOSE | cytosol | 3.2.1.10 | acm:AciX9_0202 | -
rxn32595_c: maltose glucohydrolase | Maltose + H2O <=> 2 ALPHA-D-GLUCOSE | cytosol | 3.2.1.20 | pbu:L21SP3_01632 or bcac:CGC64_12475 or cpi:Cpin_5410 or gwc:GWCH70_0704 or bcac:CGC64_02485 or bcac:CGC64_17265 or bcac:CGC64_02445 or ruf:TH63_00410 or arb:A9P82_00655 or bvu:BVU_1124 | -
rxn28256_c: R06088 | H2O + Sucrose <=> ALPHA-D-GLUCOSE + FRUCTOSE | cytosol | 3.2.1.20, 3.2.1.26, 3.2.1.48 | pbu:L21SP3_01632 or bcac:CGC64_12475 or cpi:Cpin_5410 or gwc:GWCH70_0704 or bcac:CGC64_02485 or bcac:CGC64_17265 or bcac:CGC64_02445 or ruf:TH63_00410 or arb:A9P82_00655 or bvu:BVU_1124 | -
rxn38344_c: Hexokinase | FRUCTOSE + ATP <=> ADP + H+ + 6-O-phosphonato-beta-D-fructofuranose | cytosol | 2.7.1.1, 2.7.1.4 | bcac:CGC64_16865 or bme:BMEI1779 or bcac:CGC64_17260 or bcac:CGC64_04050 | -
rxn01967_c: beta-D-Glucose 1-phosphate 1,6-phosphomutase | beta-D-Glucose 1-phosphate <=> beta-D-Glucose 6-phosphate | cytosol | 5.4.2.6 | dys:G7050_16085 or btho:Btheta7330_02287 | -
rxn31426_c: 1,4-alpha-D-Glucan:orthophosphate alpha-D-glucosyltransferase | Amylose + Glucose-1-phosphate <=> Phosphate + Starch | cytosol | 2.4.1.1 | ttz:FHG85_03040 or let:O77CONTIG1_04657 or bcac:CGC64_00020 or btho:Btheta7330_01640 or bcac:CGC64_16425 or bcac:CGC64_14655 | -
rxn35505_c: Udpglucose:D-Glucose-6-Phosphate 1-Alpha-D-Glucosyltransferase, Nucleus | UDP-glucose + 6-O-phosphonato-alpha-D-glucopyranose <=> Trehalose 6-phosphate + UDP | cytosol | 2.4.1.15 | bcac:CGC64_01050 | -
rxn38812_c: R06228 | H2O + Trehalose 6-phosphate <=> TRHL + Phosphate | cytosol | 3.1.3.12 | bcac:CGC64_01050 | -
rxn38824_c: UDP glucuronic epimerase | UDPglucuronate <=> UDPgalacturonate | cytosol | 5.1.3.6 | deo:CAY53_10930 or rus:RBI_I00595 or osp:Odosp_0133 or bcac:CGC64_18640 | -

Genes: bcac:CGC64_16865, bme:BMEI1779, bcac:CGC64_17260, bcac:CGC64_04050, bcac:CGC64_14120, bcac:CGC64_03220, bis:DXK01_002960, salh:HMF8227_00894, bcac:CGC64_08345, bcac:CGC64_08385, ttu:TERTU_3750, bcac:CGC64_05095, dys:G7050_16085, btho:Btheta7330_02287, pbu:L21SP3_01632, bcac:CGC64_12475, cpi:Cpin_5410, gwc:GWCH70_0704, bcac:CGC64_02485, bcac:CGC64_17265, bcac:CGC64_02445, ruf:TH63_00410, arb:A9P82_00655, bvu:BVU_1124, ttz:FHG85_03040, let:O77CONTIG1_04657, bcac:CGC64_00020, btho:Btheta7330_01640, bcac:CGC64_16425, bcac:CGC64_14655, bcac:CGC64_01050, deo:CAY53_10930, rus:RBI_I00595, osp:Odosp_0133, bcac:CGC64_18640, acm:AciX9_0202